Pathway: Biosynthesis of secondary metabolites - Acutalibacter muris (part 1 of 2)
KEGG pathway amur01110
Organism: Acutalibacter muris (Prokaryotes > Bacteria > Clostridia > Acutalibacter)
Genes are placed on KEGG's reference pathway by orthology. The organism may not use every step.
Class: Pathway map

Valine/isoleucine biosynthesis, pyruvate => valine / 2-oxobutanoate => isoleucine (module M00019, complete in this genome):
Step 1: Pyruvate <=> (S)-2-Acetolactate. (S)-2-Acetolactate + CO2 <=> 2 Pyruvate (R00226, EC 2.2.1.6). Catalysed by acetolactate synthase I/II/III large subunit: ADH66_04595, ADH66_10125; acetolactate synthase I/III small subunit: ADH66_04590, ADH66_10120.
Step 2: (S)-2-Acetolactate <=> 3-Hydroxy-3-methyl-2-oxobutanoic acid (R05071, EC 1.1.1.86). Catalysed by ketol-acid reductoisomerase: ADH66_04580.
Step 3: 3-Hydroxy-3-methyl-2-oxobutanoic acid <=> (R)-2,3-Dihydroxy-3-methylbutanoate. (R)-2,3-Dihydroxy-3-methylbutanoate + NADP+ <=> 3-Hydroxy-3-methyl-2-oxobutanoic acid + NADPH + H+ (R04440, EC 1.1.1.86). Catalysed by ketol-acid reductoisomerase: ADH66_04580.
- Alternative to steps 2-3: (S)-2-Acetolactate => (R)-2,3-Dihydroxy-3-methylbutanoate. (R)-2,3-Dihydroxy-3-methylbutanoate + NADP+ <=> (S)-2-Acetolactate + NADPH + H+ (R04439, EC 1.1.1.86). Catalysed by ketol-acid reductoisomerase: ADH66_04580.
Step 4: (R)-2,3-Dihydroxy-3-methylbutanoate <=> 3-Methyl-2-oxobutanoic acid. (R)-2,3-Dihydroxy-3-methylbutanoate <=> 3-Methyl-2-oxobutanoic acid + H2O (R04441, EC 4.2.1.9). Catalysed by dihydroxy-acid dehydratase: ADH66_02080, ADH66_04565.
Step 5: 3-Methyl-2-oxobutanoic acid <=> L-Valine. L-Valine + 2-Oxoglutarate <=> 3-Methyl-2-oxobutanoic acid + L-Glutamate (R01214, EC 2.6.1.42). Catalysed by branched-chain amino acid aminotransferase: ADH66_02575.
Step 6: New starting compound: 2-Oxobutanoate <=> (S)-2-Aceto-2-hydroxybutanoate. Pyruvate + 2-Oxobutanoate <=> (S)-2-Aceto-2-hydroxybutanoate + CO2 (R08648, EC 2.2.1.6). Catalysed by acetolactate synthase I/II/III large subunit: ADH66_04595, ADH66_10125; acetolactate synthase I/III small subunit: ADH66_04590, ADH66_10120.
Step 7: (S)-2-Aceto-2-hydroxybutanoate <=> (R)-3-Hydroxy-3-methyl-2-oxopentanoate (R05069, EC 1.1.1.86). Catalysed by ketol-acid reductoisomerase: ADH66_04580.
Step 8: (R)-3-Hydroxy-3-methyl-2-oxopentanoate <=> (R)-2,3-Dihydroxy-3-methylpentanoate. (R)-2,3-Dihydroxy-3-methylpentanoate + NADP+ <=> (R)-3-Hydroxy-3-methyl-2-oxopentanoate + NADPH + H+ (R05068, EC 1.1.1.86). Catalysed by ketol-acid reductoisomerase: ADH66_04580.
Step 9: (R)-2,3-Dihydroxy-3-methylpentanoate <=> (S)-3-Methyl-2-oxopentanoic acid. (R)-2,3-Dihydroxy-3-methylpentanoate <=> (S)-3-Methyl-2-oxopentanoic acid + H2O (R05070, EC 4.2.1.9). Catalysed by dihydroxy-acid dehydratase: ADH66_02080, ADH66_04565.
Step 10: (S)-3-Methyl-2-oxopentanoic acid <=> L-Isoleucine. L-Isoleucine + 2-Oxoglutarate <=> (S)-3-Methyl-2-oxopentanoic acid + L-Glutamate (R02199, EC 2.6.1.42). Catalysed by branched-chain amino acid aminotransferase: ADH66_02575.

Lysine biosynthesis, DAP aminotransferase pathway, aspartate => lysine (module M00527, complete in this genome):
Step 1: L-Aspartate <=> 4-Phospho-L-aspartate. ATP + L-Aspartate <=> ADP + 4-Phospho-L-aspartate (R00480, EC 2.7.2.4). Catalysed by aspartate kinase: ADH66_06385.
Step 2: 4-Phospho-L-aspartate <=> L-Aspartate 4-semialdehyde. L-Aspartate 4-semialdehyde + Orthophosphate + NADP+ <=> 4-Phospho-L-aspartate + NADPH + H+ (R02291, EC 1.2.1.11). Catalysed by aspartate-semialdehyde dehydrogenase: ADH66_10265.
Step 3: L-Aspartate 4-semialdehyde <=> (2S,4S)-4-Hydroxy-2,3,4,5-tetrahydrodipicolinate. L-Aspartate 4-semialdehyde + Pyruvate <=> (2S,4S)-4-Hydroxy-2,3,4,5-tetrahydrodipicolinate + H2O (R10147, EC 4.3.3.7). Catalysed by 4-hydroxy-tetrahydrodipicolinate synthase: ADH66_08095, ADH66_10270.
Step 4: (2S,4S)-4-Hydroxy-2,3,4,5-tetrahydrodipicolinate <=> 2,3,4,5-Tetrahydrodipicolinate. 2,3,4,5-Tetrahydrodipicolinate + NAD+ + H2O <=> (2S,4S)-4-Hydroxy-2,3,4,5-tetrahydrodipicolinate + NADH + H+ (R04198, EC 1.17.1.8). Catalysed by 4-hydroxy-tetrahydrodipicolinate reductase: ADH66_10275. Alternatively: 2,3,4,5-Tetrahydrodipicolinate + NADP+ + H2O <=> (2S,4S)-4-Hydroxy-2,3,4,5-tetrahydrodipicolinate + NADPH + H+ (R04199, EC 1.17.1.8). Catalysed by 4-hydroxy-tetrahydrodipicolinate reductase: ADH66_10275.
Step 5: 2,3,4,5-Tetrahydrodipicolinate <=> LL-2,6-Diaminoheptanedioate. LL-2,6-Diaminoheptanedioate + 2-Oxoglutarate <=> 2,3,4,5-Tetrahydrodipicolinate + L-Glutamate + H2O (R07613, EC 2.6.1.83). Catalysed by LL-diaminopimelate aminotransferase: ADH66_13215.
Step 6: LL-2,6-Diaminoheptanedioate <=> meso-2,6-Diaminoheptanedioate (R02735, EC 5.1.1.7). Catalysed by diaminopimelate epimerase: ADH66_13230.
Step 7: meso-2,6-Diaminoheptanedioate <=> L-Lysine. meso-2,6-Diaminoheptanedioate <=> L-Lysine + CO2 (R00451, EC 4.1.1.20). Catalysed by diaminopimelate decarboxylase: ADH66_09025.

Threonine biosynthesis, aspartate => homoserine => threonine (module M00018, complete in this genome):
Step 1: L-Aspartate <=> 4-Phospho-L-aspartate. Reaction R00480 (ADH66_06385), as in step 1 of module M00527.
Step 2: 4-Phospho-L-aspartate <=> L-Aspartate 4-semialdehyde. Reaction R02291 (ADH66_10265), as in step 2 of module M00527.
Step 3: L-Aspartate 4-semialdehyde <=> L-Homoserine. L-Homoserine + NAD+ <=> L-Aspartate 4-semialdehyde + NADH + H+ (R01773, EC 1.1.1.3). Catalysed by homoserine dehydrogenase: ADH66_06375. Alternatively: L-Homoserine + NADP+ <=> L-Aspartate 4-semialdehyde + NADPH + H+ (R01775, EC 1.1.1.3). Catalysed by homoserine dehydrogenase: ADH66_06375.
Step 4: L-Homoserine <=> O-Phospho-L-homoserine. ATP + L-Homoserine <=> ADP + O-Phospho-L-homoserine (R01771, EC 2.7.1.39). Catalysed by homoserine kinase: ADH66_06380.
Step 5: O-Phospho-L-homoserine <=> L-Threonine. O-Phospho-L-homoserine + H2O <=> L-Threonine + Orthophosphate (R01466, EC 4.2.3.1). Catalysed by threonine synthase: ADH66_09060.

Leucine biosynthesis, 2-oxoisovalerate => 2-oxoisocaproate (module M00432, complete in this genome):
Step 1: 3-Methyl-2-oxobutanoic acid + Acetyl-CoA <=> alpha-Isopropylmalate. alpha-Isopropylmalate + CoA <=> Acetyl-CoA + 3-Methyl-2-oxobutanoic acid + H2O (R01213, EC 2.3.3.13). Catalysed by 2-isopropylmalate synthase: ADH66_01600.
Step 2: alpha-Isopropylmalate <=> (2R,3S)-3-Isopropylmalate. alpha-Isopropylmalate <=> 2-Isopropylmaleate + H2O (R03968, EC 4.2.1.33). Catalysed by 3-isopropylmalate/(R)-2-methylmalate dehydratase large subunit: ADH66_16395; 3-isopropylmalate/(R)-2-methylmalate dehydratase small subunit: ADH66_16415. Then: (2R,3S)-3-Isopropylmalate <=> 2-Isopropylmaleate + H2O (R04001, EC 4.2.1.33). Catalysed by 3-isopropylmalate/(R)-2-methylmalate dehydratase large subunit: ADH66_16395; 3-isopropylmalate/(R)-2-methylmalate dehydratase small subunit: ADH66_16415.
Step 3: (2R,3S)-3-Isopropylmalate => 4-Methyl-2-oxopentanoate. (2R,3S)-3-Isopropylmalate + NAD+ <=> (2S)-2-Isopropyl-3-oxosuccinate + NADH + H+ (R04426, EC 1.1.1.85). Catalysed by 3-isopropylmalate dehydrogenase: ADH66_16580. Then: 4-Methyl-2-oxopentanoate + CO2 <=> (2S)-2-Isopropyl-3-oxosuccinate (R01652). Non-enzymatic.

Cysteine biosynthesis, serine => cysteine (module M00021, complete in this genome):
Step 1: L-Serine <=> O-Acetyl-L-serine. L-Serine + Acetyl-CoA <=> O-Acetyl-L-serine + CoA (R00586, EC 2.3.1.30). Catalysed by serine O-acetyltransferase: ADH66_16170.
Step 2: O-Acetyl-L-serine + Hydrogen sulfide <=> L-Cysteine. O-Acetyl-L-serine + Hydrogen sulfide <=> L-Cysteine + Acetate (R00897, EC 2.5.1.47). Catalysed by cysteine synthase: ADH66_00660.

Histidine biosynthesis, PRPP => histidine (module M00026, partly present):
Step 1: 5-Phospho-alpha-D-ribose 1-diphosphate <=> 1-(5-Phospho-D-ribosyl)-ATP. 1-(5-Phospho-D-ribosyl)-ATP + Diphosphate <=> ATP + 5-Phospho-alpha-D-ribose 1-diphosphate (R01071, EC 2.4.2.17). Catalysed by ATP phosphoribosyltransferase: ADH66_11605; ATP phosphoribosyltransferase regulatory subunit: ADH66_11610.
Step 2: 1-(5-Phospho-D-ribosyl)-ATP <=> Phosphoribosyl-AMP. 1-(5-Phospho-D-ribosyl)-ATP + H2O <=> Phosphoribosyl-AMP + Diphosphate (R04035, EC 3.6.1.31). Catalysed by phosphoribosyl-ATP pyrophosphohydrolase: ADH66_11570.
Step 3: Phosphoribosyl-AMP <=> 5-(5-Phospho-D-ribosylaminoformimino)-1-(5-phosphoribosyl)-imidazole-4-carboxamide. Reaction R04037. No gene is listed for this step.
Step 4: 5-(5-Phospho-D-ribosylaminoformimino)-1-(5-phosphoribosyl)-imidazole-4-carboxamide <=> N-(5'-Phospho-D-1'-ribulosylformimino)-5-amino-1-(5''-phospho-D-ribosyl)-4-imidazolecarboxamide (R04640, EC 5.3.1.16). Catalysed by phosphoribosylformimino-5-aminoimidazole carboxamide ribotide isomerase: ADH66_11575.
Step 5: N-(5'-Phospho-D-1'-ribulosylformimino)-5-amino-1-(5''-phospho-D-ribosyl)-4-imidazolecarboxamide <=> D-erythro-1-(Imidazol-4-yl)glycerol 3-phosphate. N-(5'-Phospho-D-1'-ribulosylformimino)-5-amino-1-(5''-phospho-D-ribosyl)-4-imidazolecarboxamide + L-Glutamine <=> D-erythro-1-(Imidazol-4-yl)glycerol 3-phosphate + 1-(5'-Phosphoribosyl)-5-amino-4-imidazolecarboxamide + L-Glutamate (R04558, EC 4.3.2.10). Catalysed by imidazole glycerol-phosphate synthase subunit HisF: ADH66_03050; imidazole glycerol-phosphate synthase subunit HisH: ADH66_03045.
Step 6: D-erythro-1-(Imidazol-4-yl)glycerol 3-phosphate <=> 3-(Imidazol-4-yl)-2-oxopropyl phosphate. D-erythro-1-(Imidazol-4-yl)glycerol 3-phosphate <=> 3-(Imidazol-4-yl)-2-oxopropyl phosphate + H2O (R03457, EC 4.2.1.19). Catalysed by imidazoleglycerol-phosphate dehydratase: hisB (ADH66_11585).
Step 7: 3-(Imidazol-4-yl)-2-oxopropyl phosphate <=> L-Histidinol phosphate. L-Histidinol phosphate + 2-Oxoglutarate <=> 3-(Imidazol-4-yl)-2-oxopropyl phosphate + L-Glutamate (R03243, EC 2.6.1.9). Catalysed by histidinol-phosphate aminotransferase: ADH66_11590.
Step 8: L-Histidinol phosphate <=> L-Histidinol. L-Histidinol phosphate + H2O <=> L-Histidinol + Orthophosphate (R03013, EC 3.1.3.15). Catalysed by histidinol-phosphatase (PHP family): ADH66_14155, ADH66_15615.
Step 9: L-Histidinol <=> L-Histidinal. L-Histidinol + NAD+ <=> L-Histidinal + NADH + H+ (R03012, EC 1.1.1.23). Catalysed by histidinol dehydrogenase: ADH66_11600.
Step 10: L-Histidinal <=> L-Histidine. L-Histidinal + H2O + NAD+ <=> L-Histidine + NADH + H+ (R01163, EC 1.1.1.23). Catalysed by histidinol dehydrogenase: ADH66_11600.

C5 isoprenoid biosynthesis, non-mevalonate pathway (module M00096, partly present):
Step 1: D-Glyceraldehyde 3-phosphate + Pyruvate <=> 1-Deoxy-D-xylulose 5-phosphate. Pyruvate + D-Glyceraldehyde 3-phosphate <=> 1-Deoxy-D-xylulose 5-phosphate + CO2 (R05636, EC 2.2.1.7). Catalysed by 1-deoxy-D-xylulose-5-phosphate synthase: ADH66_10320.
Step 2: 1-Deoxy-D-xylulose 5-phosphate <=> 2-C-Methyl-D-erythritol 4-phosphate. 2-C-Methyl-D-erythritol 4-phosphate + NADP+ <=> 1-Deoxy-D-xylulose 5-phosphate + NADPH + H+ (R05688, EC 1.1.1.267). Catalysed by 1-deoxy-D-xylulose-5-phosphate reductoisomerase: ADH66_11645.
Step 3: 2-C-Methyl-D-erythritol 4-phosphate <=> 4-(Cytidine 5'-diphospho)-2-C-methyl-D-erythritol. 2-C-Methyl-D-erythritol 4-phosphate + CTP <=> 4-(Cytidine 5'-diphospho)-2-C-methyl-D-erythritol + Diphosphate (R05633, EC 2.7.7.60). Catalysed by 2-C-methyl-D-erythritol 4-phosphate cytidylyltransferase: ADH66_07330; 2-C-methyl-D-erythritol 4-phosphate cytidylyltransferase / 2-C-methyl-D-erythritol 2,4-cyclodiphosphate synthase: ADH66_15650.
Step 4: 4-(Cytidine 5'-diphospho)-2-C-methyl-D-erythritol <=> 2-Phospho-4-(cytidine 5'-diphospho)-2-C-methyl-D-erythritol. 4-(Cytidine 5'-diphospho)-2-C-methyl-D-erythritol + ATP <=> 2-Phospho-4-(cytidine 5'-diphospho)-2-C-methyl-D-erythritol + ADP (R05634, EC 2.7.1.148). Catalysed by 4-diphosphocytidyl-2-C-methyl-D-erythritol kinase: ADH66_15600.
Step 5: 2-Phospho-4-(cytidine 5'-diphospho)-2-C-methyl-D-erythritol <=> 2-C-Methyl-D-erythritol 2,4-cyclodiphosphate. 2-Phospho-4-(cytidine 5'-diphospho)-2-C-methyl-D-erythritol <=> 2-C-Methyl-D-erythritol 2,4-cyclodiphosphate + CMP (R05637, EC 4.6.1.12). Catalysed by 2-C-methyl-D-erythritol 4-phosphate cytidylyltransferase / 2-C-methyl-D-erythritol 2,4-cyclodiphosphate synthase: ADH66_15650.
Step 6: 2-C-Methyl-D-erythritol 2,4-cyclodiphosphate <=> 1-Hydroxy-2-methyl-2-butenyl 4-diphosphate. 2-C-Methyl-D-erythritol 2,4-cyclodiphosphate + 2 Reduced ferredoxin <=> 1-Hydroxy-2-methyl-2-butenyl 4-diphosphate + H2O + 2 Oxidized ferredoxin (R08689, EC 1.17.7.1). Catalysed by (E)-4-hydroxy-3-methylbut-2-enyl-diphosphate synthase: ADH66_11635. Alternatively: 1-Hydroxy-2-methyl-2-butenyl 4-diphosphate + H2O + Oxidized flavodoxin <=> 2-C-Methyl-D-erythritol 2,4-cyclodiphosphate + Reduced flavodoxin (R10859, EC 1.17.7.3). Catalysed by (E)-4-hydroxy-3-methylbut-2-enyl-diphosphate synthase: ADH66_11635.
Step 7: 1-Hydroxy-2-methyl-2-butenyl 4-diphosphate <=> Isopentenyl diphosphate. Reaction R05884. No gene is listed for this step.
Step 8: Isopentenyl diphosphate <=> Dimethylallyl diphosphate. Reaction R01123. No gene is listed for this step.

Shikimate pathway, phosphoenolpyruvate + erythrose-4P => chorismate (module M00022, partly present):
Step 1: Phosphoenolpyruvate + D-Erythrose 4-phosphate <=> 2-Dehydro-3-deoxy-D-arabino-heptonate 7-phosphate. Phosphoenolpyruvate + D-Erythrose 4-phosphate + H2O <=> 2-Dehydro-3-deoxy-D-arabino-heptonate 7-phosphate + Orthophosphate (R01826, EC 2.5.1.54). Catalysed by 3-deoxy-7-phosphoheptulonate synthase: ADH66_19290; 3-deoxy-7-phosphoheptulonate synthase: ADH66_04510.
Step 2: 2-Dehydro-3-deoxy-D-arabino-heptonate 7-phosphate <=> 3-Dehydroquinate. 2-Dehydro-3-deoxy-D-arabino-heptonate 7-phosphate <=> 3-Dehydroquinate + Orthophosphate (R03083, EC 4.2.3.4). Catalysed by 3-dehydroquinate synthase: ADH66_04520.
Step 3: 3-Dehydroquinate <=> 3-Dehydroshikimate. 3-Dehydroquinate <=> 3-Dehydroshikimate + H2O (R03084, EC 4.2.1.10). Catalysed by 3-dehydroquinate dehydratase I: ADH66_13645.
Step 4: 3-Dehydroshikimate <=> Shikimate. Reaction R02413. No gene is listed for this step.
Step 5: Shikimate <=> Shikimate 3-phosphate. ATP + Shikimate <=> ADP + Shikimate 3-phosphate (R02412, EC 2.7.1.71). Catalysed by shikimate kinase: ADH66_04505.
Step 6: Shikimate 3-phosphate <=> 5-O-(1-Carboxyvinyl)-3-phosphoshikimate. Phosphoenolpyruvate + Shikimate 3-phosphate <=> Orthophosphate + 5-O-(1-Carboxyvinyl)-3-phosphoshikimate (R03460, EC 2.5.1.19). Catalysed by 3-phosphoshikimate 1-carboxyvinyltransferase: ADH66_17300.
Step 7: 5-O-(1-Carboxyvinyl)-3-phosphoshikimate <=> Chorismate. 5-O-(1-Carboxyvinyl)-3-phosphoshikimate <=> Chorismate + Orthophosphate (R01714, EC 4.2.3.5). Catalysed by chorismate synthase: ADH66_17295.

Ornithine-ammonia cycle (module M00978, partly present):
Step 1: Ammonia <=> L-Glutamine. ATP + L-Glutamate + Ammonia <=> ADP + Orthophosphate + L-Glutamine (R00253, EC 6.3.1.2). Catalysed by glutamine synthetase: ADH66_13120, ADH66_13140, ADH66_13255.
Step 2: L-Glutamine <=> Carbamoyl phosphate. 2 ATP + L-Glutamine + HCO3- + H2O <=> 2 ADP + Orthophosphate + L-Glutamate + Carbamoyl phosphate (R00575, EC 6.3.5.5). Catalysed by carbamoyl-phosphate synthase large subunit: ADH66_13245, ADH66_15430; carbamoyl-phosphate synthase small subunit: ADH66_13250.
Step 3: Carbamoyl phosphate <=> L-Citrulline. Carbamoyl phosphate + L-Ornithine <=> Orthophosphate + L-Citrulline (R01398, EC 2.1.3.3). Catalysed by ornithine carbamoyltransferase: ADH66_08575.
Step 4: L-Citrulline <=> N-(L-Arginino)succinate. ATP + L-Citrulline + L-Aspartate <=> AMP + Diphosphate + N-(L-Arginino)succinate (R01954, EC 6.3.4.5). Catalysed by argininosuccinate synthase: ADH66_08535.
Step 5: N-(L-Arginino)succinate <=> L-Arginine. N-(L-Arginino)succinate <=> Fumarate + L-Arginine (R01086, EC 4.3.2.1). Catalysed by argininosuccinate lyase: ADH66_08545.
Step 6: L-Arginine <=> CO2 + Ammonia. Reaction R13308. No gene is listed for this step.

Trehalose biosynthesis, D-glucose-1P => trehalose (module M00565, partly present):
Step 1: D-Glucose 1-phosphate <=> ADP-glucose. ATP + D-Glucose 1-phosphate <=> Diphosphate + ADP-glucose (R00948, EC 2.7.7.27). Catalysed by glucose-1-phosphate adenylyltransferase: ADH66_07445, ADH66_07450.
Step 2: ADP-glucose <=> Amylose. ADP-glucose + Amylose <=> ADP + Amylose (R02421, EC 2.4.1.21). Catalysed by starch synthase: ADH66_07455.
Step 3: Amylose <=> Starch (R02110, EC 2.4.1.18). Catalysed by 1,4-alpha-glucan branching enzyme: ADH66_07440.
Step 4: Starch <=> Maltodextrin. Starch + n H2O <=> (n+1) Maltodextrin (R11261, EC 3.2.1.68). Catalysed by isoamylase: ADH66_13280.
Step 5: Maltodextrin <=> 1-alpha-D-[(1->4)-alpha-D-Glucosyl](n-1)-alpha-D-glucopyranoside. Reaction R01824. No gene is listed for this step.
Step 6: 1-alpha-D-[(1->4)-alpha-D-Glucosyl](n-1)-alpha-D-glucopyranoside <=> alpha,alpha-Trehalose. Reaction R11256. No gene is listed for this step.

C10-C20 isoprenoid biosynthesis, bacteria (module M00364, partly present):
Step 1: Dimethylallyl diphosphate + Isopentenyl diphosphate <=> Geranyl diphosphate. Dimethylallyl diphosphate + Isopentenyl diphosphate <=> Diphosphate + Geranyl diphosphate (R01658, EC 2.5.1.1). Catalysed by geranylgeranyl diphosphate synthase, type II: ADH66_04625.
Step 2: Geranyl diphosphate + Isopentenyl diphosphate <=> trans,trans-Farnesyl diphosphate. Geranyl diphosphate + Isopentenyl diphosphate <=> Diphosphate + trans,trans-Farnesyl diphosphate (R02003, EC 2.5.1.10). Catalysed by geranylgeranyl diphosphate synthase, type II: ADH66_04625.
Step 3: trans,trans-Farnesyl diphosphate + Isopentenyl diphosphate <=> Geranylgeranyl diphosphate. trans,trans-Farnesyl diphosphate + Isopentenyl diphosphate <=> Diphosphate + Geranylgeranyl diphosphate (R02061, EC 2.5.1.29). Catalysed by geranylgeranyl diphosphate synthase, type II: ADH66_04625.

dTDP-L-Rha biosynthesis, Glc-1P => dTDP-L-Rha (module M00793, partly present):
Step 1: D-Glucose 1-phosphate <=> dTDP-glucose. dTTP + D-Glucose 1-phosphate <=> Diphosphate + dTDP-glucose (R02328, EC 2.7.7.24). Catalysed by glucose-1-phosphate thymidylyltransferase: ADH66_07345.
Step 2: dTDP-glucose <=> dTDP-4-oxo-6-deoxy-D-glucose. dTDP-glucose <=> dTDP-4-oxo-6-deoxy-D-glucose + H2O (R06513, EC 4.2.1.46). Catalysed by dTDP-glucose 4,6-dehydratase: ADH66_07360.
Step 3: dTDP-4-oxo-6-deoxy-D-glucose <=> dTDP-4-dehydro-beta-L-rhamnose. Reaction R06514. No gene is listed for this step.
Step 4: dTDP-4-dehydro-beta-L-rhamnose <=> dTDP-L-rhamnose. Reaction R02777. No gene is listed for this step.

Further reactions:
- L-Glutamate <=> L-Glutamyl-tRNA(Glu). tRNA(Glu) + L-Glutamate + ATP <=> L-Glutamyl-tRNA(Glu) + Diphosphate + AMP (R05578, EC 6.1.1.17). Catalysed by glutamyl-tRNA synthetase: ADH66_01500, ADH66_08645.
- 2-Phosphoglycolate <=> Glycolate. 2-Phosphoglycolate + H2O <=> Glycolate + Orthophosphate (R01334, EC 3.1.3.18). Catalysed by phosphoglycolate phosphatase: ADH66_02845, ADH66_18760.
- Glyoxylate + L-Glutamate <=> 2-Oxoglutarate + Glycine. Glycine + 2-Oxoglutarate <=> Glyoxylate + L-Glutamate (R00372, EC 2.6.1.-). Catalysed by 2-aminoadipate transaminase: ADH66_18665.
- Glycine <=> L-Serine. 5,10-Methylenetetrahydrofolate + Glycine + H2O <=> Tetrahydrofolate + L-Serine (R00945, EC 2.1.2.1). Catalysed by glycine hydroxymethyltransferase: glyA (ADH66_04670).
- Hydroxypyruvate <=> D-Glycerate. D-Glycerate + NAD+ <=> Hydroxypyruvate + NADH + H+ (R01388, EC 1.1.1.29). Catalysed by glycerate dehydrogenase: ADH66_08215.
- Riboflavin <=> FMN. ATP + Riboflavin <=> ADP + FMN (R00549, EC 2.7.1.26). Catalysed by riboflavin kinase / FMN adenylyltransferase: ADH66_18605.
- FMN <=> FAD. ATP + FMN <=> Diphosphate + FAD (R00161, EC 2.7.7.2). Catalysed by riboflavin kinase / FMN adenylyltransferase: ADH66_18605.
- D-Fructose 6-phosphate <=> D-Mannose 6-phosphate. D-Mannose 6-phosphate <=> D-Fructose 6-phosphate (R00772, EC 5.3.1.8). Catalysed by mannose-6-phosphate isomerase: ADH66_01955.
- Anthraniloyl-CoA <=> 2-Methylquinolin-4-ol. Anthraniloyl-CoA + 2 Malonyl-CoA <=> 2-Methylquinolin-4-ol + 3 CO2 + 3 CoA (R12049, EC 2.3.1.-). Catalysed by acyl carrier protein: ADH66_04095, ADH66_04495.
- Indoleglycerol phosphate <=> Indole. Indoleglycerol phosphate <=> Indole + D-Glyceraldehyde 3-phosphate (R02340, EC 4.2.1.20). Catalysed by tryptophan synthase beta chain: ADH66_02780.
- L-Methionine <=> S-Adenosyl-L-methionine. Orthophosphate + Diphosphate + S-Adenosyl-L-methionine <=> ATP + L-Methionine + H2O (R00177, EC 2.5.1.6). Catalysed by S-adenosylmethionine synthetase: ADH66_11315.
- Acetyl-CoA + Oxaloacetate <=> Citrate. Citrate + CoA <=> Acetyl-CoA + H2O + Oxaloacetate (R00351, EC 2.3.3.5). Catalysed by 2-methylcitrate synthase: ADH66_01585, ADH66_13735.
- Indoleglycerol phosphate <=> L-Tryptophan. L-Serine + Indoleglycerol phosphate <=> L-Tryptophan + D-Glyceraldehyde 3-phosphate + H2O (R02722, EC 4.2.1.20). Catalysed by tryptophan synthase beta chain: ADH66_02780.
- Chorismate <=> Prephenate (R01715, EC 5.4.99.5). Catalysed by chorismate mutase / prephenate dehydratase: ADH66_17290.
- Prephenate <=> Phenylpyruvate. Prephenate <=> Phenylpyruvate + H2O + CO2 (R01373, EC 4.2.1.51). Catalysed by chorismate mutase / prephenate dehydratase: ADH66_17290.
- Phenylpyruvate <=> L-Phenylalanine. L-Phenylalanine + 2-Oxoglutarate <=> Phenylpyruvate + L-Glutamate (R00694, EC 2.6.1.9). Catalysed by histidinol-phosphate aminotransferase: ADH66_11590.
- L-Arogenate <=> L-Phenylalanine. L-Arogenate <=> L-Phenylalanine + H2O + CO2 (R00691, EC 4.2.1.51). Catalysed by chorismate mutase / prephenate dehydratase: ADH66_17290.
- trans,trans-Farnesyl diphosphate <=> di-trans,poly-cis-Undecaprenyl diphosphate. trans,trans-Farnesyl diphosphate + 8 Isopentenyl diphosphate <=> di-trans,poly-cis-Undecaprenyl diphosphate + 8 Diphosphate (R06447, EC 2.5.1.31). Catalysed by undecaprenyl diphosphate synthase: ADH66_11660.
- Acyl-carrier protein + Malonyl-CoA <=> Malonyl-[acyl-carrier protein]. Malonyl-CoA + Acyl-carrier protein <=> CoA + Malonyl-[acyl-carrier protein] (R01626, EC 2.3.1.39). Catalysed by [acyl-carrier-protein] S-malonyltransferase: ADH66_00195.
- Acetyl-CoA <=> Malonyl-CoA. ATP + Acetyl-CoA + HCO3- <=> ADP + Orthophosphate + Malonyl-CoA (R00742, EC 6.4.1.2). Catalysed by acetyl-CoA carboxylase, biotin carboxylase subunit: ADH66_00170; acetyl-CoA carboxylase carboxyl transferase subunit alpha: ADH66_00160; acetyl-CoA carboxylase carboxyl transferase subunit beta: ADH66_00165; acetyl-CoA carboxylase biotin carboxyl carrier protein: ADH66_00180.
- Acetate <=> Acetyl-CoA. ATP + Acetate + CoA <=> AMP + Diphosphate + Acetyl-CoA (R00235, EC 6.2.1.1). Catalysed by acetyl-CoA synthetase: ADH66_19270.
- cis-beta-D-Glucosyl-2-hydroxycinnamate <=> cis-2-Hydroxycinnamate. cis-beta-D-Glucosyl-2-hydroxycinnamate + H2O <=> cis-2-Hydroxycinnamate + D-Glucose (R04998, EC 3.2.1.21). Catalysed by beta-glucosidase: ADH66_02435, ADH66_11300, ADH66_13945.
